Bacteroides sp. 2_2_4 (cgj-tang/MAMBO_MCMC_run): Cell wall biosynthesis
Organism: Bacteroides sp.
10 reactions and 4 genes.
The model file names no subsystems; reactions are grouped by the subsystem or pathway that their identifiers have in BiGG, VMH, KEGG or MetaCyc, so a group may be only a fragment of its pathway.

1. Peptidoglycan subunit synthesis
   Peptidoglycan polymer (n-1 subunits) + H+ + Undecaprenyl-diphospho-N-acetylmuramoyl-(N-acetylglucosamine)-L-ala-D-glu-meso-2,6-diaminopimeloyl-D-ala-D-ala -> Peptidoglycan polymer (n subunits) + CO2 + Undecaprenyl diphosphate  (cytosol)
   Genes: 0000000.0.peg.1038 [g608] or 0000000.0.peg.391 [g609]

2. myristoyl-lipoteichoic acid synthesis (n=24), linked, N-acetylglucosamine substituted, EC 2.7.8.-
   Myristoyllipoteichoic acid (n=24), linked, unsubstituted + 24 UDP-N-acetyl-alpha-D-glucosamine(2-) <-> 24 H+ + Myristoyllipoteichoic acid (n=24), linked, N-acetyl-D-glucosamine + 24 UDP  (cytosol)
   Genes: 0000000.0.peg.3793 [g36] or 0000000.0.peg.4616 [g37]

3. palmitoyl-lipoteichoic acid synthesis (n=24), linked, N-acetylglucosamine substituted, EC 2.7.8.-
   Palmitoyllipoteichoic acid (n=24), linked, unsubstituted + 24 UDP-N-acetyl-alpha-D-glucosamine(2-) <-> 24 H+ + Palmitoyllipoteichoic acid (n=24), linked, N-acetyl-D-glucosamine + 24 UDP  (cytosol)
   Genes: 0000000.0.peg.3793 [g36] or 0000000.0.peg.4616 [g37]

4. stearoyl-lipoteichoic acid synthesis (n=24), linked, N-acetylglucosamine substituted, EC 2.7.8.-
   Stearoyllipoteichoic acid (n=24), linked, unsubstituted + 24 UDP-N-acetyl-alpha-D-glucosamine(2-) <-> 24 H+ + Stearoyllipoteichoic acid (n=24), linked, N-acetyl-D-glucosamine + 24 UDP  (cytosol)
   Genes: 0000000.0.peg.3793 [g36] or 0000000.0.peg.4616 [g37]

5. anteisopentadecanoyl-lipoteichoic acid synthesis (n=24), linked, N-acetylglucosamine substituted, EC 2.7.8.-
   Anteisopentadecanoyllipoteichoic acid (n=24), linked, unsubstituted + 24 UDP-N-acetyl-alpha-D-glucosamine(2-) <-> Anteisopentadecanoyllipoteichoic acid (n=24), linked, N-acetyl-D-glucosamine + 24 H+ + 24 UDP  (cytosol)
   Genes: 0000000.0.peg.3793 [g36] or 0000000.0.peg.4616 [g37]

6. anteisoheptadecanoyl-lipoteichoic acid synthesis (n=24), linked, N-acetylglucosamine substituted, EC 2.7.8.-
   Anteisoheptadecanoyllipoteichoic acid (n=24), linked, unsubstituted + 24 UDP-N-acetyl-alpha-D-glucosamine(2-) <-> Anteisoheptadecanoyllipoteichoic acid (n=24), linked, N-acetyl-D-glucosamine + 24 H+ + 24 UDP  (cytosol)
   Genes: 0000000.0.peg.3793 [g36] or 0000000.0.peg.4616 [g37]

7. isotetradecanoyl-lipoteichoic acid synthesis (n=24), linked, N-acetylglucosamine substituted, EC 2.7.8.-
   Isotetradecanoyllipoteichoic acid (n=24), linked, unsubstituted + 24 UDP-N-acetyl-alpha-D-glucosamine(2-) <-> 24 H+ + Isotetradecanoyllipoteichoic acid (n=24), linked, N-acetyl-D-glucosamine + 24 UDP  (cytosol)
   Genes: 0000000.0.peg.3793 [g36] or 0000000.0.peg.4616 [g37]

8. isopentadecanoyl-lipoteichoic acid synthesis (n=24), linked, N-acetylglucosamine substituted, EC 2.7.8.-
   Isopentadecanoyllipoteichoic acid (n=24), linked, unsubstituted + 24 UDP-N-acetyl-alpha-D-glucosamine(2-) <-> 24 H+ + Isopentadecanoyllipoteichoic acid (n=24), linked, N-acetyl-D-glucosamine + 24 UDP  (cytosol)
   Genes: 0000000.0.peg.3793 [g36] or 0000000.0.peg.4616 [g37]

9. isohexadecanoyl-lipoteichoic acid synthesis (n=24), linked, N-acetylglucosamine substituted, EC 2.7.8.-
   Isohexadecanoyllipoteichoic acid (n=24), linked, unsubstituted + 24 UDP-N-acetyl-alpha-D-glucosamine(2-) <-> 24 H+ + Isohexadecanoyllipoteichoic acid (n=24), linked, N-acetyl-D-glucosamine + 24 UDP  (cytosol)
   Genes: 0000000.0.peg.3793 [g36] or 0000000.0.peg.4616 [g37]

10. isoheptadecanoyl-lipoteichoic acid synthesis (n=24), linked, N-acetylglucosamine substituted, EC 2.7.8.-
   Isoheptadecanoyllipoteichoic acid (n=24), linked, unsubstituted + 24 UDP-N-acetyl-alpha-D-glucosamine(2-) <-> 24 H+ + Isoheptadecanoyllipoteichoic acid (n=24), linked, N-acetyl-D-glucosamine + 24 UDP  (cytosol)
   Genes: 0000000.0.peg.3793 [g36] or 0000000.0.peg.4616 [g37]